One subsystem of Path2Models BMID000000142109, a genome-scale metabolic model of Bordetella pertussis (strain ATCC 9797 / DSM 5571 / NCTC 10739 / 18323): 6 reactions and 9 genes.
The model assigns no subsystems; reactions are grouped by the KEGG pathway of their KEGG reaction, so a group may be only a fragment of its pathway. Arrows are two-way because the pipeline did not curate directions.

- beta-D-fructofuranose 6-phosphate(2-) <=> alpha-D-glucose 6-phosphate(2-) in the intracellular. alpha-D-Glucose 6-phosphate ketol-isomerase (EC 5.3.1.9), encoded by BN118_0979 or BN118_2807. KEGG R02740.
- alpha-D-glucose 6-phosphate(2-) <=> alpha-D-glucose 1-phosphate(2-) in the intracellular. alpha-D-Glucose 1-phosphate 1,6-phosphomutase (EC 5.4.2.10, 5.4.2.2, 5.4.2.5, 5.4.2.6, 5.4.2.8), encoded by BN118_2806. KEGG R00959.
- H(+) + diphosphate(3-) + UDP-D-glucose(2-) <=> H(+) + UTP (3-) + alpha-D-glucose 1-phosphate(2-) in the intracellular. UTP:alpha-D-glucose-1-phosphate uridylyltransferase (EC 2.7.7.9), encoded by BN118_3683. KEGG R00289.
- H2O + UDP-D-glucose(2-) + 2 NAD(+) <=> 3 H(+) + 2 NADH(2-) + UDP-alpha-D-glucuronate(3-) in the intracellular. UDP-glucose:NAD+ 6-oxidoreductase (EC 1.1.1.22), encoded by BN118_3525. KEGG R00286.
- linear maltodextrin <=> starch in the intracellular. 1,4-alpha-D-Glucan:1,4-alpha-D-glucan 6-alpha-D-(1,4-alpha-D-glucano)-transferase (EC 2.4.1.18), encoded by BN118_1431. KEGG R02110, R06186.
- alpha,alpha-trehalose <=> starch in the intracellular. R09995, encoded by BN118_1426 or BN118_1429 or BN118_1430. KEGG R09995.

Subsystem: Starch and sucrose metabolism